Geobacter sulfurreducens PCA SEED model (ModelSEED/ProjectNotebooks): Branched-Chain Amino Acid Biosynthesis
Organism: Geobacter sulfurreducens PCA
14 reactions and 11 genes.

reaction | equation | compartment | EC | gene rule | PMID
rxn03062: 3-Isopropylmalate:NAD+ oxidoreductase | NAD + 3-Isopropylmalate ⇌ NADH + H+ + 2-isopropyl-3-oxosuccinate | cytosol | 1.1.1.85 | peg.2859 | -
rxn03435: (R)-2,3-Dihydroxy-3-methylpentanoate:NADP+ oxidoreductase | NADP + 2,3-Dihydroxy-3-methylvalerate ⇌ NADPH + H+ + (R)-3-Hydroxy-3-methyl-2-oxopentanoate | cytosol | 1.1.1.86 | peg.1896 | -
rxn03436: (S)-2-Aceto-2-hydroxybutanoate:NADP+ oxidoreductase (isomerizing) | 2-Aceto-2-hydroxybutanoate ⇌ (R)-3-Hydroxy-3-methyl-2-oxopentanoate | cytosol | 1.1.1.86 | peg.1896 | -
rxn02187: 2-Acetolactate methylmutase | ALCTT ⇌ 2-Oxo-3-hydroxyisovalerate | cytosol | 5.4.99.3 | peg.1896 | -
rxn03068: (R)-2,3-Dihydroxy-3-methylbutanoate:NADP+ oxidoreductase | NADP + 2,3-Dihydroxy-isovalerate ⇌ NADPH + H+ + 2-Oxo-3-hydroxyisovalerate | cytosol | 1.1.1.86 | peg.1896 | -
rxn00737: L-threonine ammonia-lyase | L-Threonine → NH3 + 2-Oxobutyrate | cytosol | 4.3.1.19 | peg.483 | -
rxn03194: (S)-2-Aceto-2-hydroxybutanoate pyruvate-lyase (carboxylating) | 2-Oxobutyrate + 2-Hydroxyethyl-ThPP ⇌ TPP + 2-Aceto-2-hydroxybutanoate | cytosol | 2.2.1.6 | peg.1897 and peg.1898 | -
rxn00011: pyruvate:thiamin diphosphate acetaldehydetransferase | Pyruvate + TPP + H+ → CO2 + 2-Hydroxyethyl-ThPP | cytosol | 1.2.4.1 | (peg.1897 and peg.1898) or (peg.2420 and peg.2427) | -
rxn02185: 2-Acetolactate pyruvate-lyase (carboxylating) | TPP + ALCTT ⇌ Pyruvate + 2-Hydroxyethyl-ThPP | cytosol | 2.2.1.6 | peg.1897 and peg.1898 | -
rxn02811: 3-Isopropylmalate hydro-lyase | 3-Isopropylmalate ⇌ H2O + 2-Isopropylmaleate | cytosol | 4.2.1.33 | peg.1889 and peg.1890 | -
rxn02789: 2-Isopropylmalate hydro-lyase | 2-Isopropylmalate ⇌ H2O + 2-Isopropylmaleate | cytosol | 4.2.1.33 | peg.1889 and peg.1890 | -
rxn00898: 2,3-Dihydroxy-3-methylbutanoate hydro-lyase | 2,3-Dihydroxy-isovalerate → H2O + 3-Methyl-2-oxobutanoate | cytosol | 4.2.1.9 | peg.1899 | -
rxn00902: 3-Carboxy-3-hydroxy-4-methylpentanoate 3-methyl-2-oxobutanoate-lyase | H2O + Acetyl-CoA + 3-Methyl-2-oxobutanoate → CoA + H+ + 2-Isopropylmalate | cytosol | 2.3.3.13 | peg.1893 | -
rxn03437: (R)-2,3-Dihydroxy-3-methylpentanoate hydro-lyase | 2,3-Dihydroxy-3-methylvalerate → H2O + 3MOP | cytosol | 4.2.1.9 | peg.1899 | -

Genes: peg.1897, peg.1898, peg.2420, peg.2427, peg.1889, peg.1890, peg.2859, peg.1893, peg.1896, peg.483, peg.1899